Gut microbiome atlas model msp_0585: Glutathione metabolism
Organism: Methanobrevibacter smithii 1 (metagenomic species pangenome msp_0585)
5 reactions.
The model file names no subsystems; reactions are grouped by the subsystem or pathway that their identifiers have in BiGG, VMH, KEGG or MetaCyc, so a group may be only a fragment of its pathway.

1. glutathione:NADP+ oxidoreductase (rxn00086), EC 1.6.4.2, 1.8.1.7
   NADPH + H+ + Oxidized glutathione -> NADP + 2 GSH  (cytosol)

2. L-Glutamate:L-cysteine gamma-ligase (ADP-forming) (rxn00646), EC 6.3.2.2
   ATP + L-Glutamate + L-Cysteine -> ADP + Phosphate + H+ + gamma-Glutamylcysteine  (cytosol)

3. gamma-L-Glutamyl-L-cysteine:glycine ligase (ADP-forming) (rxn00351), EC 6.3.2.3
   ATP + Glycine + gamma-Glutamylcysteine -> ADP + Phosphate + GSH + H+  (cytosol)

4. 2'-deoxyribonucleoside-diphosphate:tryparedoxin-disulfide (rxn12053), EC 1.17.4.1
   H2O + 2'-Deoxyribonucleoside diphosphate + Tryparedoxin disulfide -> 2 H+ + Ribonucleoside diphosphate + Tryparedoxin  (cytosol)

5. 2'-deoxyribonucleoside-diphosphate:trypanothione-disulfide (rxn12054), EC 1.17.4.1
   TSH + Ribonucleoside diphosphate -> H2O + TSST + 2'-Deoxyribonucleoside diphosphate  (cytosol)